FOLATE-SYN-GS1 in Diaphorobacter nitroreducens
Subsystem of Diaphorobacter-nitroreducens (paromita98/RECONSTRUCTION-OF-GENOME-SCALE-METABOLIC-MODEL), a genome-scale metabolic model of Diaphorobacter nitroreducens. It holds 21 reactions and 4 genes.

1. GTP 7,8-8,9-dihydrolase, EC 3.5.4.16
   H2O + GTP -> 2 H+ + Formate + 7,8-Dihydroneopterin 3'-triphosphate  (cytosol)

2. formamidopyrimidine nucleoside triphosphate amidohydrolase, EC 3.5.4.16
   H2O + Formamidopyrimidine nucleoside triphosphate <-> H+ + Formate + 2,5-Diaminopyrimidine nucleoside triphosphate  (cytosol)

3. 2,5-Diaminopyrimidine nucleoside triphosphate mutase, EC 3.5.4.16
   2,5-Diaminopyrimidine nucleoside triphosphate <-> 2,5-Diamino-6-(5'-triphosphoryl-3',4'-trihydroxy-2'-oxopentyl)- amino-4-oxopyrimidine  (cytosol)

4. 2-Amino-4-hydroxy-6-(erythro-1,2,3-trihydroxypropyl) dihydropteridine triphosphate hydrolase, EC 3.5.4.16
   2,5-Diamino-6-(5'-triphosphoryl-3',4'-trihydroxy-2'-oxopentyl)- amino-4-oxopyrimidine -> H2O + 7,8-Dihydroneopterin 3'-triphosphate  (cytosol)

5. 2-Amino-4-hydroxy-6-(erythro-1,2,3-trihydroxypropyl) dihydropteridine triphosphate phosphohydrolase (alkaline optimum), EC 3.1.3.1
   3 H2O + 7,8-Dihydroneopterin 3'-triphosphate -> 3 Phosphate + 2 H+ + Dihydroneopterin  (cytosol)
   Genes: NZ_CP016278_1_2054759_2054025 or NZ_CP016278_1_2057631_2059193 or NZ_CP016278_1_3895180_3893507

6. 2-amino-4-hydroxy-6-(D-erythro-1,2,3-trihydroxypropyl)-7,8-dihydropteridine glycolaldehyde-lyase, EC 4.1.2.25
   Dihydroneopterin -> Glycolaldehyde + 6-hydroxymethyl dihydropterin  (cytosol)

7. 2-amino-4-hydroxy-6-hydroxymethyl-7,8-dihydropteridine:4-aminobenzoate 2-amino-4-hydroxydihydropteridine-6-methenyltransferase, EC 2.5.1.15
   ABEE + 6-hydroxymethyl dihydropterin -> H2O + Dihydropteroate  (cytosol)

8. 7,8-dihydropteroate:L-glutamate ligase (ADP-forming), EC 6.3.2.12
   ATP + L-Glutamate + Dihydropteroate -> Phosphate + H+ + ADP + Dihydrofolate  (cytosol)
   Genes: NZ_CP016278_1_557413_558681

9. 5,6,7,8-Tetrahydrofolate:NAD+ oxidoreductase, EC 1.5.1.3, 1.5.1.4
   NAD + Tetrahydrofolate <-> H+ + NADH + Dihydrofolate  (cytosol)

10. 5,6,7,8-Tetrahydrofolate:NADP+ oxidoreductase, EC 1.5.1.3, 1.5.1.4
   NADP + Tetrahydrofolate <-> H+ + NADPH + Dihydrofolate  (cytosol)

11. Dihydrofolate:NAD+ oxidoreductase, EC 1.5.1.3, 1.5.1.4
   NAD + Dihydrofolate <-> H+ + NADH + Folate  (cytosol)

12. Dihydrofolate:NADP+ oxidoreductase, EC 1.5.1.3, 1.5.1.4
   H+ + NADPH + Folate -> NADP + Dihydrofolate  (cytosol)

13. 5,6,7,8-tetrahydrofolate:NADP+ oxidoreductase, EC 1.5.1.3, 1.5.1.4
   2 H+ + 2 NADPH + Folate -> 2 NADP + Tetrahydrofolate  (cytosol)

14. 5,6,7,8-Tetrahydrofolate:NAD+ oxidoreductase, EC 1.5.1.3, 1.5.1.4
   2 H+ + 2 NADH + Folate -> 2 NAD + Tetrahydrofolate  (cytosol)

15. GTP 8,9-hydrolase, EC 3.5.4.16
   H2O + GTP -> H+ + Formamidopyrimidine nucleoside triphosphate  (cytosol)

16. Glycerone phosphate phosphohydrolase (alkaline optimum), EC 3.1.3.1
   H2O + Glycerone-phosphate -> Phosphate + Glycerone  (cytosol)
   Genes: NZ_CP016278_1_2054759_2054025 or NZ_CP016278_1_2057631_2059193 or NZ_CP016278_1_3895180_3893507

17. 10-Formyltetrahydrofolate:L-glutamate ligase (ADP-forming), EC 6.3.2.12
   ATP + L-Glutamate + 10-Formyltetrahydrofolate -> Phosphate + H+ + ADP + 10-Formyl-THF-L-glutamate  (cytosol)
   Genes: NZ_CP016278_1_557413_558681

18. thiamin monophosphate phosphohydrolase, EC 3.1.3.1
   H2O + Thiamine phosphate -> Phosphate + Thiamin  (cytosol)
   Genes: NZ_CP016278_1_2054759_2054025 or NZ_CP016278_1_2057631_2059193 or NZ_CP016278_1_3895180_3893507

19. 4-Nitrophenyl phosphate phosphohydrolase, EC 3.1.3.1
   H2O + 4-Nitrophenyl phosphate -> Phosphate + PNP  (cytosol)
   Genes: NZ_CP016278_1_2054759_2054025 or NZ_CP016278_1_2057631_2059193 or NZ_CP016278_1_3895180_3893507

20. 2-amino-4-hydroxy-6-hydroxymethyl-7,8-dihydropteridine-diphosphate:4-aminobenzoate 2-amino-4-hydroxydihydropteridine-6-methenyltransferase, EC 2.5.1.15
   ABEE + 2-Amino-4-hydroxy-6-hydroxymethyl-7-8-dihydropteridinediphosphate -> PPi + H+ + Dihydropteroate  (cytosol)

21. alkaline phosphatase, EC 3.1.3.1
   H2O + ethylphosphate -> Phosphate + Ethanol  (cytosol)
   Genes: NZ_CP016278_1_2054759_2054025 or NZ_CP016278_1_2057631_2059193 or NZ_CP016278_1_3895180_3893507

Genes: NZ_CP016278_1_2054759_2054025, NZ_CP016278_1_2057631_2059193, NZ_CP016278_1_3895180_3893507, NZ_CP016278_1_557413_558681